Pyrimidine synthesis in Oceanobacillus picturae strain S1
Subsystem of AGORA 1.03 Oceanobacillus picturae strain S1, a genome-scale metabolic model of Oceanobacillus picturae strain S1. It holds 24 reactions and 16 genes.

- 2 ATP + L-glutamine + H2O + Bicarbonate => 2 ADP + Carbamoyl phosphate + L-glutamate(1-) + 2 H+ + phosphate in the cytosol. Carbamoyl-Phosphate Synthase (Glutamine-Hydrolysing) (EC 6.3.5.5), encoded by g.242144.CDS.3540.
- L-aspartate(1-) + Carbamoyl phosphate => N-Carbamoyl-L-aspartate + H+ + phosphate in the cytosol. aspartate carbamoyltransferase (EC 2.1.3.2), encoded by g.242144.CDS.944.
- (S)-dihydroorotate + H2O <=> N-Carbamoyl-L-aspartate + H+ in the cytosol. Dihydroorotase (EC 3.5.2.3), encoded by g.242144.CDS.597.
- ATP + L-glutamine + H2O + UTP => ADP + CTP + L-glutamate(1-) + 2 H+ + phosphate in the cytosol. CTP Synthase (Glutamine) (EC 6.3.4.2), encoded by g.242144.CDS.3540 or g.242144.CDS.3744.
- (S)-dihydroorotate + Ubiquinone-8 => Orotate + Ubiquinol-8 in the cytosol. dihydoorotic acid dehydrogenase (quinone8), encoded by g.242144.CDS.362 and g.242144.CDS.249.
- Orotate + 5-Phospho-alpha-D-ribose 1-diphosphate => Orotidine 5-phosphate + Diphosphate in the cytosol. Orotidine-5-phosphate pyrophosphate phosphoribosyltransferase, encoded by g.242144.CDS.506 or g.242144.CDS.2868.
- H+ + Orotidine 5-phosphate => CO2 + UMP in the cytosol. Orotidine-5-Phosphate Decarboxylase (EC 4.1.1.23), encoded by g.242144.CDS.717.
- (S)-dihydroorotate + Menaquinone 8 => Menaquinol 8 + Orotate in the cytosol. dihydroorotic acid (menaquinone-8), encoded by g.242144.CDS.249 and g.242144.CDS.362.
- GTP + Thymidine => dTMP + GDP + H+ in the cytosol. thymidine kinase GTPThymidine, no gene assigned.
- ATP + Uridine => ADP + H+ + UMP in the cytosol. Uridine Kinase (ATP:Uridine) (EC 2.7.1.213, 2.7.1.48), encoded by g.242144.CDS.441.
- Cytidine + dCTP => CMP + dCDP + H+ in the cytosol. cytidine kinase (dCTP:Cytidine), encoded by g.242144.CDS.441.
- Cytidine + dUTP => CMP + dUDP + H+ in the cytosol. cytidine kinase (dUTP:Cytidine), encoded by g.242144.CDS.441.
- Cytidine + dATP => CMP + dADP + H+ in the cytosol. cytidine kinase (dATP:Cytidine), encoded by g.242144.CDS.441.
- Cytidine + dGTP => CMP + dGDP + H+ in the cytosol. cytidine kinase (dGTP:Cytidine), encoded by g.242144.CDS.441.
- Cytidine + dTTP => CMP + dTDP + H+ in the cytosol. cytidine kinase (dTTP:Cytidine), encoded by g.242144.CDS.441.
- GTP + Uridine => GDP + H+ + UMP in the cytosol. uridine kinase (GTP:Uridine) (EC 2.7.1.48), encoded by g.242144.CDS.441.
- ITP(3-) + Uridine => H+ + IDP(3-) + UMP in the cytosol. Urik3 (EC 2.7.1.48), encoded by g.242144.CDS.441.
- Uridine + UTP => H+ + UDP + UMP in the cytosol. uridine kinase (UTP:Uridine), encoded by g.242144.CDS.441.
- dCTP + Uridine => dCDP + H+ + UMP in the cytosol. uridine kinase (dCTP:Uridine), encoded by g.242144.CDS.441.
- dUTP + Uridine => dUDP + H+ + UMP in the cytosol. uridine kinase (dUTP:Uridine), encoded by g.242144.CDS.441.
- dATP + Uridine => dADP + H+ + UMP in the cytosol. uridine kinase (dATP:Uridine), encoded by g.242144.CDS.441.
- dGTP + Uridine => dGDP + H+ + UMP in the cytosol. uridine kinase (dGTP:Uridine), encoded by g.242144.CDS.441.
- dTTP + Uridine => dTDP + H+ + UMP in the cytosol. uridine kinase (dTTP:Uridine), encoded by g.242144.CDS.441.
- alpha-D-Ribose 5-phosphate + uracil <=> H2O + Pseudouridine 5-phosphate in the cytosol. yUMP synthetase, encoded by (g.242144.CDS.766 and g.242144.CDS.3316) or (unknown gene and g.242144.CDS.372 and (g.242144.CDS.735 or g.242144.CDS.2867) and unknown gene and g.242144.CDS.863 and unknown gene).

Genes: g.242144.CDS.944, g.242144.CDS.3540, g.242144.CDS.3744, g.242144.CDS.362, g.242144.CDS.249, g.242144.CDS.597, g.242144.CDS.717, g.242144.CDS.506, g.242144.CDS.2868, g.242144.CDS.441, g.242144.CDS.766, g.242144.CDS.3316, g.242144.CDS.372, g.242144.CDS.735, g.242144.CDS.2867, g.242144.CDS.863